A KEGG organism pathway
Organism: Gordonia abscondita MP11Mi
Genes are placed on KEGG's reference pathway by orthology. The organism may not use every step.
Only part of this genome's gene assignments is listed here.

## Reaction sequence 1 (genes listed for only part of it)
(1) beta-D-Glucose 6-phosphate <=> D-Glucono-1,5-lactone 6-phosphate. Reaction R02736 or R10907.
(2) D-Glucono-1,5-lactone 6-phosphate <=> 6-Phospho-D-gluconate. Reaction R02035.
(3) 6-Phospho-D-gluconate <=> D-Ribulose 5-phosphate. 6-Phospho-D-gluconate + NADP+ <=> D-Ribulose 5-phosphate + CO2 + NADPH + H+ (R01528, EC 1.1.1.44). Catalysed by 6-phosphogluconate dehydrogenase: gndA (MP11Mi_09670). Alternatively: 6-Phospho-D-gluconate + NAD+ <=> D-Ribulose 5-phosphate + CO2 + NADH + H+ (R10221, EC 1.1.1.343). Catalysed by 6-phosphogluconate dehydrogenase: gndA.

## Further reactions
* Acetyl-CoA <=> Malonyl-CoA. ATP + Acetyl-CoA + HCO3- <=> ADP + Orthophosphate + Malonyl-CoA (R00742, EC 6.4.1.2). Catalysed by acetyl-CoA/propionyl-CoA carboxylase carboxyl transferase subunit: accD6 (MP11Mi_27550).
* 3-Hydroxypropionyl-CoA <=> Propenoyl-CoA. 3-Hydroxypropionyl-CoA <=> Propenoyl-CoA + H2O (R03045, EC 4.2.1.17). Catalysed by 3-hydroxyacyl-CoA dehydrogenase / enoyl-CoA hydratase / 3-hydroxybutyryl-CoA epimerase: fadJ_2 (MP11Mi_11090).
* Propanoyl-CoA <=> (S)-Methylmalonyl-CoA. ATP + Propanoyl-CoA + HCO3- <=> ADP + Orthophosphate + (S)-Methylmalonyl-CoA (R01859, EC 6.4.1.3). Catalysed by acetyl-CoA/propionyl-CoA carboxylase carboxyl transferase subunit: accD6; propionyl-CoA/long-chain acyl-CoA carboxylase carboxyl transferase subunit: accD5_1 (MP11Mi_02400).
* (R)-Methylmalonyl-CoA <=> Succinyl-CoA (R00833, EC 5.4.99.2). Catalysed by methylmalonyl-CoA mutase: mutB (MP11Mi_32380).
* Fumarate <=> (S)-Malate. (S)-Malate <=> Fumarate + H2O (R01082, EC 4.2.1.2). Catalysed by fumarate hydratase, class II: fumC_1 (MP11Mi_04630), fumC_2 (MP11Mi_13650).
* Crotonoyl-CoA <=> (S)-3-Hydroxybutanoyl-CoA. (S)-3-Hydroxybutanoyl-CoA <=> Crotonoyl-CoA + H2O (R03026, EC 4.2.1.17). Catalysed by 3-hydroxyacyl-CoA dehydrogenase / enoyl-CoA hydratase / 3-hydroxybutyryl-CoA epimerase: fadJ_2.
* (S)-3-Hydroxybutanoyl-CoA <=> Acetoacetyl-CoA. (S)-3-Hydroxybutanoyl-CoA + NAD+ <=> Acetoacetyl-CoA + NADH + H+ (R01975, EC 1.1.1.35). Catalysed by 3-hydroxyacyl-CoA dehydrogenase / enoyl-CoA hydratase / 3-hydroxybutyryl-CoA epimerase: fadJ_2.
* Acetoacetyl-CoA <=> Acetyl-CoA. 2 Acetyl-CoA <=> CoA + Acetoacetyl-CoA (R00238, EC 2.3.1.16). Catalysed by acetyl-CoA acyltransferase: fadA5_2 (MP11Mi_08970).
* Acetaldehyde <=> Acetyl-CoA. Acetaldehyde + CoA + NAD+ <=> Acetyl-CoA + NADH + H+ (R00228, EC 1.2.1.10). Catalysed by acetaldehyde dehydrogenase: dmpF (MP11Mi_29460).
* Pyruvate <=> Oxaloacetate. ATP + Pyruvate + HCO3- <=> ADP + Orthophosphate + Oxaloacetate (R00344, EC 6.4.1.1). Catalysed by pyruvate carboxylase: pycA (MP11Mi_14400).
* Succinate <=> Succinyl-CoA. ATP + Succinate + CoA <=> ADP + Orthophosphate + Succinyl-CoA (R00405, EC 6.2.1.5). Catalysed by succinyl-CoA synthetase alpha subunit: sucD (MP11Mi_21090); succinyl-CoA synthetase beta subunit: sucC (MP11Mi_21080).
* 2-Oxoglutarate <=> Isocitrate. Isocitrate + NADP+ <=> 2-Oxoglutarate + CO2 + NADPH + H+ (R00267, EC 1.1.1.42). Catalysed by isocitrate dehydrogenase: icd (MP11Mi_31170).
* Isocitrate <=> Oxalosuccinate. Isocitrate + NADP+ <=> Oxalosuccinate + NADPH + H+ (R01899, EC 1.1.1.42). Catalysed by isocitrate dehydrogenase: icd.
* Oxalosuccinate <=> 2-Oxoglutarate. Oxalosuccinate <=> 2-Oxoglutarate + CO2 (R00268, EC 1.1.1.42). Catalysed by isocitrate dehydrogenase: icd.
* 2-Oxoglutarate <=> L-Glutamate. L-Glutamate + NADP+ + H2O <=> 2-Oxoglutarate + Ammonia + NADPH + H+ (R00248, EC 1.4.1.13). Catalysed by glutamate synthase (NADPH) large chain: gltB (MP11Mi_12080).
* 3-Phospho-D-glyceroyl phosphate <=> D-Glyceraldehyde 3-phosphate. D-Glyceraldehyde 3-phosphate + Orthophosphate + NAD+ <=> 3-Phospho-D-glyceroyl phosphate + NADH + H+ (R01061, EC 1.2.1.12). Catalysed by glyceraldehyde 3-phosphate dehydrogenase (phosphorylating): gapA (MP11Mi_32970).
* D-Glyceraldehyde 3-phosphate <=> Glycerone phosphate (R01015, EC 5.3.1.1). Catalysed by triosephosphate isomerase (TIM): tpiA (MP11Mi_32950).
* D-Fructose 1,6-bisphosphate <=> D-Fructose 6-phosphate. D-Fructose 1,6-bisphosphate + H2O <=> D-Fructose 6-phosphate + Orthophosphate (R00762, EC 3.1.3.11). Catalysed by fructose-1,6-bisphosphatase II: glpX (MP11Mi_03980).
* 5-Carboxy-2-pentenoyl-CoA <=> (3S)-3-Hydroxyadipyl-CoA. 5-Carboxy-2-pentenoyl-CoA + H2O <=> (3S)-3-Hydroxyadipyl-CoA (R06942, EC 4.2.1.17). Catalysed by 3-hydroxyacyl-CoA dehydrogenase / enoyl-CoA hydratase / 3-hydroxybutyryl-CoA epimerase: fadJ_2.
* (3S)-3-Hydroxyadipyl-CoA <=> 3-Oxoadipyl-CoA. (3S)-3-Hydroxyadipyl-CoA + NAD+ <=> 3-Oxoadipyl-CoA + NADH + H+ (R06941, EC 1.1.1.35). Catalysed by 3-hydroxyacyl-CoA dehydrogenase / enoyl-CoA hydratase / 3-hydroxybutyryl-CoA epimerase: fadJ_2.
* 3-Oxoadipyl-CoA <=> Succinyl-CoA. Succinyl-CoA + Acetyl-CoA <=> CoA + 3-Oxoadipyl-CoA (R00829, EC 2.3.1.16). Catalysed by acetyl-CoA acyltransferase: fadA5_2.
* Acetate <=> Acetyl-CoA. ATP + Acetate + CoA <=> AMP + Diphosphate + Acetyl-CoA (R00235, EC 6.2.1.1). Catalysed by acetyl-CoA synthetase: acsA_2 (MP11Mi_16930), acsA_5 (MP11Mi_30180).
* 10-Formyltetrahydrofolate <=> 5,10-Methenyltetrahydrofolate. 5,10-Methenyltetrahydrofolate + H2O <=> 10-Formyltetrahydrofolate + H+ (R01655, EC 3.5.4.9). Catalysed by methylenetetrahydrofolate dehydrogenase (NADP+) / methenyltetrahydrofolate cyclohydrolase: folD (MP11Mi_03060).
* 5,10-Methenyltetrahydrofolate <=> 5,10-Methylenetetrahydrofolate. 5,10-Methylenetetrahydrofolate + NADP+ <=> 5,10-Methenyltetrahydrofolate + NADPH (R01220, EC 1.5.1.5). Catalysed by methylenetetrahydrofolate dehydrogenase (NADP+) / methenyltetrahydrofolate cyclohydrolase: folD.
* 5-Amino-6-(1-D-ribitylamino)uracil <=> 5-Amino-5-(4-hydroxybenzyl)-6-(D-ribitylimino)-5,6-dihydrouracil. 5-Amino-6-(1-D-ribitylamino)uracil + L-Tyrosine + S-Adenosyl-L-methionine <=> 5-Amino-5-(4-hydroxybenzyl)-6-(D-ribitylimino)-5,6-dihydrouracil + Iminoglycine + L-Methionine + 5'-Deoxyadenosine (R12161, EC 2.5.1.147). Catalysed by FO synthase: fbiC (MP11Mi_24970).
* 5-Amino-5-(4-hydroxybenzyl)-6-(D-ribitylimino)-5,6-dihydrouracil <=> 7,8-Didemethyl-8-hydroxy-5-deazariboflavin. 5-Amino-5-(4-hydroxybenzyl)-6-(D-ribitylimino)-5,6-dihydrouracil + S-Adenosyl-L-methionine <=> 7,8-Didemethyl-8-hydroxy-5-deazariboflavin + Ammonia + L-Methionine + 5'-Deoxyadenosine (R12162, EC 4.3.1.32). Catalysed by FO synthase: fbiC.
* (2S)-Lactyl-2-diphospho-5'-guanosine + 7,8-Didemethyl-8-hydroxy-5-deazariboflavin <=> Coenzyme F420-0. 7,8-Didemethyl-8-hydroxy-5-deazariboflavin + (2S)-Lactyl-2-diphospho-5'-guanosine <=> Coenzyme F420-0 + GMP (R09398, EC 2.7.8.28). Catalysed by LPPG:FO 2-phospho-L-lactate transferase: fbiA (MP11Mi_25150).
* L-Aspartate <=> 4-Phospho-L-aspartate. ATP + L-Aspartate <=> ADP + 4-Phospho-L-aspartate (R00480, EC 2.7.2.4). Catalysed by aspartate kinase: ask (MP11Mi_16480).
* 4-Phospho-L-aspartate <=> L-Aspartate 4-semialdehyde. L-Aspartate 4-semialdehyde + Orthophosphate + NADP+ <=> 4-Phospho-L-aspartate + NADPH + H+ (R02291, EC 1.2.1.11). Catalysed by aspartate-semialdehyde dehydrogenase: asd (MP11Mi_16490).
* 3-Oxopropanoate <=> Acetyl-CoA. 3-Oxopropanoate + CoA + NAD+ <=> Acetyl-CoA + CO2 + NADH + H+ (R00705, EC 1.2.1.18, 1.2.1.27). Catalysed by malonate-semialdehyde dehydrogenase (acetylating) / methylmalonate-semialdehyde dehydrogenase: bauC (MP11Mi_12130).
* 3-Oxopropanoate <=> Acetyl-CoA. 3-Oxopropanoate + CoA + NADP+ <=> Acetyl-CoA + CO2 + NADPH + H+ (R00706, EC 1.2.1.18). Catalysed by malonate-semialdehyde dehydrogenase (acetylating) / methylmalonate-semialdehyde dehydrogenase: bauC.
* Sulfate <=> Adenylyl sulfate. ATP + Sulfate <=> Diphosphate + Adenylyl sulfate (R00529, EC 2.7.7.4). Catalysed by sulfate adenylyltransferase subunit 2: cysD_1 (MP11Mi_19460), cysD_2 (MP11Mi_26670).
* Pyruvate <=> Phosphoenolpyruvate. ATP + Pyruvate <=> ADP + Phosphoenolpyruvate (R00200, EC 2.7.1.40). Catalysed by pyruvate kinase: pyk (MP11Mi_29220).
* Enolpyruvoyl-2-diphospho-5'-guanosine + 7,8-Didemethyl-8-hydroxy-5-deazariboflavin <=> Dehydro coenzyme F420-0. Enolpyruvoyl-2-diphospho-5'-guanosine + 7,8-Didemethyl-8-hydroxy-5-deazariboflavin <=> GMP + Dehydro coenzyme F420-0 (R12648, EC 2.7.8.28). Catalysed by LPPG:FO 2-phospho-L-lactate transferase: fbiA.
* Pyruvate <=> Acetyl-CoA. Pyruvate + CoA + NAD+ <=> Acetyl-CoA + CO2 + NADH + H+ (R00209, EC 1.2.1.104). Catalysed by dihydrolipoyl dehydrogenase: lpdC (MP11Mi_18330).
* L-Glutamate <=> L-Glutamine. 2 L-Glutamate + NADP+ <=> L-Glutamine + 2-Oxoglutarate + NADPH + H+ (R00114, EC 1.4.1.13). Catalysed by glutamate synthase (NADPH) large chain: gltB.
* 2-Oxoglutarate <=> Succinyl-CoA. 2-Oxoglutarate + CoA + NAD+ <=> Succinyl-CoA + CO2 + NADH + H+ (R08549, EC 1.2.1.105). Catalysed by dihydrolipoyl dehydrogenase: lpdC.
* 4-Aminobutanoate <=> Succinate semialdehyde. 4-Aminobutanoate + 2-Oxoglutarate <=> Succinate semialdehyde + L-Glutamate (R01648, EC 2.6.1.19). Catalysed by 4-aminobutyrate aminotransferase: davT (MP11Mi_09980).
* L-Glutamate <=> L-Glutamyl-tRNA(Glu). tRNA(Glu) + L-Glutamate + ATP <=> L-Glutamyl-tRNA(Glu) + Diphosphate + AMP (R05578, EC 6.1.1.17). Catalysed by glutamyl-tRNA synthetase: gltX (MP11Mi_26040).
* L-Glutamyl-tRNA(Glu) <=> (S)-4-Amino-5-oxopentanoate. L-Glutamyl-tRNA(Glu) + NADPH + H+ <=> (S)-4-Amino-5-oxopentanoate + tRNA(Glu) + NADP+ (R04109, EC 1.2.1.70). Catalysed by glutamyl-tRNA reductase: hemA (MP11Mi_07980).
* Isocitrate <=> Glyoxylate. Isocitrate <=> Succinate + Glyoxylate (R00479, EC 4.1.3.1). Catalysed by isocitrate/methylisocitrate lyase: aceA (MP11Mi_18440).
* D-Ribose 5-phosphate <=> 5-Phospho-alpha-D-ribose 1-diphosphate. ATP + D-Ribose 5-phosphate <=> AMP + 5-Phospho-alpha-D-ribose 1-diphosphate (R01049, EC 2.7.6.1). Catalysed by ribose-phosphate pyrophosphokinase: prs (MP11Mi_05510).
* 2-Phospho-D-glycerate <=> 3-Phospho-D-glycerate (R01518, EC 5.4.2.11). Catalysed by 2,3-bisphosphoglycerate-dependent phosphoglycerate mutase: gpmA (MP11Mi_08140).
* S-(Hydroxymethyl)glutathione <=> S-Formylglutathione. S-(Hydroxymethyl)glutathione + NAD+ <=> S-Formylglutathione + NADH + H+ (R06983, EC 1.1.1.284). Catalysed by S-(hydroxymethyl)glutathione dehydrogenase / alcohol dehydrogenase: adhB_3 (MP11Mi_27500).
* 3-Hydroxypimeloyl-CoA <=> 3-Oxopimeloyl-CoA. 3-Hydroxypimeloyl-CoA + NAD+ <=> 3-Oxopimeloyl-CoA + NADH + H+ (R05305, EC 1.1.1.35). Catalysed by 3-hydroxyacyl-CoA dehydrogenase / enoyl-CoA hydratase / 3-hydroxybutyryl-CoA epimerase: fadJ_2.
* 3-Oxopimeloyl-CoA <=> Glutaryl-CoA. 3-Oxopimeloyl-CoA + CoA <=> Glutaryl-CoA + Acetyl-CoA (R05586, EC 2.3.1.16). Catalysed by acetyl-CoA acyltransferase: fadA5_2.
* Urea <=> HCO3- + Ammonia. Urea + 2 H2O <=> HCO3- + 2 Ammonia (R13420, EC 3.5.1.5). Catalysed by urease subunit alpha: ureC (MP11Mi_21760).
* (S)-Allantoin <=> (R)(-)-Allantoin (R03925, EC 5.1.99.3). Catalysed by allantoin racemase: hyuE (MP11Mi_00760).
* O-Phospho-L-serine <=> L-Serine. O-Phospho-L-serine + H2O <=> L-Serine + Orthophosphate (R00582, EC 3.1.3.3). Catalysed by phosphoserine phosphatase: serB2 (MP11Mi_25400).
* Ethanol <=> Acetaldehyde. Ethanol + NAD+ <=> Acetaldehyde + NADH + H+ (R00754, EC 1.1.1.1). Catalysed by S-(hydroxymethyl)glutathione dehydrogenase / alcohol dehydrogenase: adhB_3.
* D-Glucose 1-phosphate <=> alpha-D-Glucose 6-phosphate (R00959, EC 5.4.2.2). Catalysed by phosphoglucomutase: pgm (MP11Mi_23180).
* Butanal <=> Butanoyl-CoA. Butanal + CoA + NAD+ <=> Butanoyl-CoA + NADH + H+ (R01172, EC 1.2.1.10). Catalysed by acetaldehyde dehydrogenase: dmpF.
* 7-Methyl-3-oxo-6-octenoyl-CoA <=> 5-Methylhex-4-enoyl-CoA + Acetyl-CoA. 7-Methyl-3-oxo-6-octenoyl-CoA + CoA <=> 5-Methylhex-4-enoyl-CoA + Acetyl-CoA (R08091, EC 2.3.1.16). Catalysed by acetyl-CoA acyltransferase: fadA5_2.
* (2E)-5-Methylhexa-2,4-dienoyl-CoA <=> 3-Hydroxy-5-methylhex-4-enoyl-CoA. (2E)-5-Methylhexa-2,4-dienoyl-CoA + H2O <=> 3-Hydroxy-5-methylhex-4-enoyl-CoA (R08093, EC 4.2.1.17). Catalysed by 3-hydroxyacyl-CoA dehydrogenase / enoyl-CoA hydratase / 3-hydroxybutyryl-CoA epimerase: fadJ_2.
* 3-Hydroxy-5-methylhex-4-enoyl-CoA <=> 5-Methyl-3-oxo-4-hexenoyl-CoA. 3-Hydroxy-5-methylhex-4-enoyl-CoA + NAD+ <=> 5-Methyl-3-oxo-4-hexenoyl-CoA + NADH + H+ (R08094, EC 1.1.1.35). Catalysed by 3-hydroxyacyl-CoA dehydrogenase / enoyl-CoA hydratase / 3-hydroxybutyryl-CoA epimerase: fadJ_2.
* 5-Methyl-3-oxo-4-hexenoyl-CoA <=> 3-Methylcrotonyl-CoA. 5-Methyl-3-oxo-4-hexenoyl-CoA + CoA <=> 3-Methylcrotonyl-CoA + Acetyl-CoA (R08095, EC 2.3.1.16). Catalysed by acetyl-CoA acyltransferase: fadA5_2.
* 2,3,4,5-Tetrahydrodipicolinate <=> (2S,4S)-4-Hydroxy-2,3,4,5-tetrahydrodipicolinate. 2,3,4,5-Tetrahydrodipicolinate + NAD+ + H2O <=> (2S,4S)-4-Hydroxy-2,3,4,5-tetrahydrodipicolinate + NADH + H+ (R04198, EC 1.17.1.8). Catalysed by 4-hydroxy-tetrahydrodipicolinate reductase: dapB (MP11Mi_35650).
* 2,3,4,5-Tetrahydrodipicolinate <=> (2S,4S)-4-Hydroxy-2,3,4,5-tetrahydrodipicolinate. 2,3,4,5-Tetrahydrodipicolinate + NADP+ + H2O <=> (2S,4S)-4-Hydroxy-2,3,4,5-tetrahydrodipicolinate + NADPH + H+ (R04199, EC 1.17.1.8). Catalysed by 4-hydroxy-tetrahydrodipicolinate reductase: dapB.
* 2,3,4,5-Tetrahydrodipicolinate <=> N-Succinyl-2-L-amino-6-oxoheptanedioate. Succinyl-CoA + 2,3,4,5-Tetrahydrodipicolinate + H2O <=> CoA + N-Succinyl-2-L-amino-6-oxoheptanedioate (R04365, EC 2.3.1.117). Catalysed by 2,3,4,5-tetrahydropyridine-2,6-dicarboxylate N-succinyltransferase: dapD (MP11Mi_25000).
* trans-3-Chloro-2-propene-1-ol <=> trans-3-Chloroallyl aldehyde. trans-3-Chloro-2-propene-1-ol + NAD+ <=> trans-3-Chloroallyl aldehyde + NADH + H+ (R05233, EC 1.1.1.1). Catalysed by S-(hydroxymethyl)glutathione dehydrogenase / alcohol dehydrogenase: adhB_3.
* cis-3-Chloro-2-propene-1-ol <=> cis-3-Chloroallyl aldehyde. cis-3-Chloro-2-propene-1-ol + NAD+ <=> cis-3-Chloroallyl aldehyde + NADH + H+ (R05234, EC 1.1.1.1). Catalysed by S-(hydroxymethyl)glutathione dehydrogenase / alcohol dehydrogenase: adhB_3.
* Benzoylacetyl-CoA <=> Benzoyl-CoA. Benzoylacetyl-CoA + CoA <=> Benzoyl-CoA + Acetyl-CoA (R05506, EC 2.3.1.16). Catalysed by acetyl-CoA acyltransferase: fadA5_2.
* 1-Hydroxymethylnaphthalene <=> 1-Naphthaldehyde. 1-Hydroxymethylnaphthalene + NAD+ <=> 1-Naphthaldehyde + NADH + H+ (R06917, EC 1.1.1.1). Catalysed by S-(hydroxymethyl)glutathione dehydrogenase / alcohol dehydrogenase: adhB_3.
* (2-Naphthyl)methanol <=> 2-Naphthaldehyde. (2-Naphthyl)methanol + NAD+ <=> 2-Naphthaldehyde + NADH + H+ (R06927, EC 1.1.1.1). Catalysed by S-(hydroxymethyl)glutathione dehydrogenase / alcohol dehydrogenase: adhB_3.
* 3,24-Dioxocholest-4-en-26-oyl-CoA <=> 3-Oxochol-4-en-24-oyl-CoA. 3,24-Dioxocholest-4-en-26-oyl-CoA + CoA <=> 3-Oxochol-4-en-24-oyl-CoA + Propanoyl-CoA (R13467, EC 2.3.1.16). Catalysed by acetyl-CoA acyltransferase: fadA5_2.
* 3,22-Dioxochol-4-en-24-oyl-CoA <=> 3-Oxopregnene-20-carboxyl-CoA. 3,22-Dioxochol-4-en-24-oyl-CoA + CoA <=> 3-Oxopregnene-20-carboxyl-CoA + Acetyl-CoA (R13471, EC 2.3.1.16). Catalysed by acetyl-CoA acyltransferase: fadA5_2.
* 3-[(3aS,4S,5R,7aS)-5-Hydroxy-7a-methyl-1-oxooctahydro-1H-inden-4-yl]-3-oxopropanoyl-CoA <=> (3aS,4S,5R,7aS)-5-Hydroxy-7a-methyl-1-oxooctahydro-1H-indene-4-carboxyl-CoA + Acetyl-CoA. 3-[(3aS,4S,5R,7aS)-5-Hydroxy-7a-methyl-1-oxooctahydro-1H-inden-4-yl]-3-oxopropanoyl-CoA + CoA <=> (3aS,4S,5R,7aS)-5-Hydroxy-7a-methyl-1-oxooctahydro-1H-indene-4-carboxyl-CoA + Acetyl-CoA (R13479, EC 2.3.1.16). Catalysed by acetyl-CoA acyltransferase: fadA5_2.
* 9-Carboxy-6-methyl-3,7-dioxononanoyl-CoA <=> 7-Carboxy-4-methyl-5-oxoheptanoyl-CoA. 9-Carboxy-6-methyl-3,7-dioxononanoyl-CoA + CoA <=> 7-Carboxy-4-methyl-5-oxoheptanoyl-CoA + Acetyl-CoA (R13483, EC 2.3.1.16). Catalysed by acetyl-CoA acyltransferase: fadA5_2.

## Other genes on the map
* mmgF (MP11Mi_02570): methylisocitrate lyase [K03417; EC 4.1.3.30]

This pathway is Microbial metabolism in diverse environments - Gordonia abscondita MP11Mi.
KEGG pathway gabs01120
Class: Pathway map
